AGORA 1.03 Staphylococcus capitis QN1: Tetrahydrobiopterin metabolism
Organism: Staphylococcus capitis QN1
3 reactions and 2 genes.

reaction | equation | compartment | EC | gene rule | PMID
6, 7-Dihydropteridine Reductase | 6,7-dihydrobiopterin + H+ + NADH => NAD+ + 5,6,7,8-tetrahydrobiopterin | cytosol | 1.5.1.34 | g.25284.CDS.1791 | -
GTP Cyclohydrolase I | GTP + H2O => 7,8-dihydroneopterin 3-triphosphate(4-) + Formate + H+ | cytosol | 3.5.4.16 | 1189311.3.peg.1893 | -
NADPH:6, 7-Dihydropteridine Oxidoreductase Ec:1.5.1.34 | 6,7-dihydrobiopterin + H+ + NADPH => NADP+ + 5,6,7,8-tetrahydrobiopterin | cytosol | - | g.25284.CDS.1791 | -

Genes: g.25284.CDS.1791, 1189311.3.peg.1893